EMBL GEMs Eubacterium eligens ATCC 27750: Glycine and Serine Metabolism
Organism: Eubacterium eligens ATCC 27750
9 reactions and 9 genes.
The model file names no subsystems; reactions are grouped by the subsystem or pathway that their identifiers have in BiGG, VMH, KEGG or MetaCyc, so a group may be only a fragment of its pathway.

reaction | equation | compartment | EC | gene rule | PMID
D-serine dehydrogenase | Nicotinamide adenine dinucleotide phosphate + D-Serine <=> 2-Aminomalonate semialdehyde + H+ + Nicotinamide adenine dinucleotide phosphate - reduced | cytosol | - | EUBELI_RS01720 [WP_012738627_1] | -
L-serine dehydrogenase | Nicotinamide adenine dinucleotide phosphate + L-Serine <=> 2-Aminomalonate semialdehyde + H+ + Nicotinamide adenine dinucleotide phosphate - reduced | cytosol | 1.1.1.276 | EUBELI_RS01720 [WP_012738627_1] | -
Glycerate kinase | ATP + (R)-Glycerate => D-Glycerate 2-phosphate + ADP + H+ | cytosol | 2.7.1.31 | EUBELI_RS06115 [WP_041688137_1] | -
Phosphoglycerate dehydrogenase | 3-Phospho-D-glycerate + Nicotinamide adenine dinucleotide => 3-Phosphohydroxypyruvate + H+ + Nicotinamide adenine dinucleotide - reduced | cytosol | 1.1.1.95 | EUBELI_RS03665 [WP_012739009_1] | -
Phosphoserine transaminase | 3-Phosphohydroxypyruvate + L-Glutamate => 2-Oxoglutarate + O-Phospho-L-serine | cytosol | 2.6.1.52 | serC [WP_012739008_1] | -
Phosphoserine phosphatase (L-serine) | H2O + O-Phospho-L-serine => Phosphate + L-Serine | cytosol | 3.1.3.3 | EUBELI_RS05165 [WP_012739304_1] | -
Glycine hydroxymethyltransferase, reversible | L-Serine + 5,6,7,8-Tetrahydrofolate <=> Glycine + H2O + 5,10-Methylenetetrahydrofolate | cytosol | 2.1.2.1 | glyA [WP_022097500_1] | -
Glycine C-acetyltransferase | Acetyl-CoA + Glycine <=> L-2-Amino-3-oxobutanoate + Coenzyme A | cytosol | 2.3.1.37 | - | -
L-serine deaminase | L-Serine => Ammonium + Pyruvate | cytosol | 4.3.1.19 | ilvA [WP_012739292_1] or (sdaAB [WP_012740611_1] and sdaAA [WP_041688929_1]) | -